574093.3 (emmamglass/PATHGENN): Starch and sucrose metabolism
Organism: Streptococcus pneumoniae AP200
14 reactions and 19 genes.
The model file names no subsystems; reactions are grouped by the subsystem or pathway that their identifiers have in BiGG, VMH, KEGG or MetaCyc, so a group may be only a fragment of its pathway.
The model names genes by KEGG entries, such as laci:CW733_16145. These are probably homologs, not this organism's own genes.

1. maltose glucohydrolase, EC 3.2.1.20
   Maltose + H2O <-> 2 ALPHA-D-GLUCOSE  (cytosol)
   Genes: laci:CW733_16145 or pbp:STSP1_01651

2. R06088, EC 3.2.1.20, 3.2.1.26, 3.2.1.48
   H2O + Sucrose <-> FRUCTOSE + ALPHA-D-GLUCOSE  (cytosol)
   Genes: laci:CW733_16145 or snp:SPAP_1729 or pbp:STSP1_01651 or snp:SPAP_1783

3. Isomaltose 6-alpha-D-glucanohydrolase, EC 3.2.1.10
   Brachiose + H2O <-> beta-D-Glucose + ALPHA-D-GLUCOSE  (cytosol)
   Genes: tur:AT726_07565

4. Cellobiose Glucohydrolase, EC 3.2.1.21
   CELB + H2O <-> 2 beta-D-Glucose  (cytosol)
   Genes: noa:BKM31_32915

5. Alpha,Alpha-Trehalose-6-Phosphate Phosphoglucohydrolase, EC 3.2.1.122
   H2O + Trehalose 6-phosphate <-> ALPHA-D-GLUCOSE + 6-O-phosphonato-alpha-D-glucopyranose  (cytosol)
   Genes: snp:SPAP_1877

6. Hexokinase, EC 2.7.1.1, 2.7.1.4
   ATP + FRUCTOSE <-> ADP + H+ + 6-O-phosphonato-beta-D-fructofuranose  (cytosol)
   Genes: spn:SP_1721

7. Sucrose:Phosphate Alpha-D-Glucosyltransferase, EC 2.4.1.7
   Phosphate + Sucrose <-> Glucose-1-phosphate + D-Fructose  (cytosol)
   Genes: sjj:SPJ_1802

8. Beta-Fructofuranosidase, EC 3.2.1.26
   H2O + 6-Phosphosucrose <-> D-glucose-6-phosphate + D-Fructose  (cytosol)
   Genes: snp:SPAP_1729 or snp:SPAP_1783

9. Adenosine Diphosphate Glucose Pyrophosphorylase, EC 2.7.7.27
   ATP + Glucose-1-phosphate -> ADPglucose + PPi  (cytosol)
   Genes: snp:SPAP_1072 or spx:SPG_1041

10. 1,4-alpha-D-Glucan:orthophosphate alpha-D-glucosyltransferase, EC 2.4.1.1
   Amylose + Glucose-1-phosphate <-> Starch + Phosphate  (cytosol)
   Genes: snp:SPAP_2154 or axl:AXY_17360 or snp:SPAP_1075 or theu:HPC62_18380 or spn:SP_2107

11. R06212, EC 2.7.1.69
   Sucrose + Protein N-pros-phosphohistidine <-> 6-Phosphosucrose + Protein histidine  (cytosol)
   Genes: snp:SPAP_1727

12. rxn11965, EC 2.7.1.69
   TRHL + Protein N-pros-phosphohistidine <-> Trehalose 6-phosphate + Protein histidine  (cytosol)
   Genes: snp:SPAP_1878

13. Protein-N(pai)-phosphohistidine:sugar N(pai)-phosphotransferase, EC 2.7.1.69
   Maltose + Protein N-pros-phosphohistidine <-> maltose-6-phosphate + Protein histidine  (cytosol)
   Genes: snp:SPAP_0733

14. D-Glucoside glucohydrolase, EC 3.2.1.21
   D-Glucoside + H2O <-> ROH + D-Glucose  (cytosol)
   Genes: noa:BKM31_32915